AGORA2 Enterobacter lignolyticus G5: Lipopolysaccharide biosynthesis
Organism: Enterobacter lignolyticus G5
30 reactions and 19 genes.

- D-Arabinose 5-phosphate + H2O + Phosphoenolpyruvate <-> 3-Deoxy-D-manno-octulosonate 8-phosphate + phosphate in the cytosol. 3-deoxy-D-manno-octulosonic-acid 8-phosphate synthease, reversible (EC 2.5.1.55), encoded by AO703_RS11985. MetaNetX MNXR3176.
- H2O + 3-Deoxy-D-manno-octulosonate 8-phosphate -> 3-Deoxy-D-manno-2-octulosonate + phosphate in the cytosol. 3-deoxy-manno-octulosonate-8-phosphatase (EC 3.1.3.45), encoded by AO703_RS18975. MetaNetX MNXR3175.
- CTP + 3-Deoxy-D-manno-2-octulosonate -> CMP-3-deoxy-D-manno-octulosonate + Diphosphate in the cytosol. 3-deoxy-manno-octulosonate cytidylyltransferase (EC 2.7.7.38), encoded by AO703_RS07870. MetaNetX MNXR69298.
- CMP-3-deoxy-D-manno-octulosonate + KDO-lipid IV(A) <-> CMP + H+ + KDO(2)-lipid IV(A) in the cytosol. 3-deoxy-D-manno-octulosonic acid transferase (EC 2.4.99.13), encoded by AO703_RS20915. MetaNetX MNXR3620.
- Dodecanoyl-ACP (n-C12:0ACP) + KDO(2)-lipid IV(A) -> acyl carrier protein + KDO(2)-lipid IV(A) with laurate in the cytosol. Endotoxin Synthesis (lauroyl transferase) (EC 2.3.1.-), encoded by AO703_RS08550 or AO703_RS11635 or AO703_RS12540. MetaNetX MNXR37169.
- KDO(2)-lipid IV(A) with laurate + Myristoyl-ACP (n-C14:0ACP) -> acyl carrier protein + KDO(2)-lipid (A) in the cytosol. Endotoxin Synthesis (myristoyl transferase) (EC 2.3.1.-), no gene assigned. MetaNetX MNXR26675.
- ADP-L-glycero-D-manno-heptose + KDO(2)-lipid (A) -> ADP + H+ + heptosyl-kdo2-lipidA in the cytosol. heptosyltransferase I (LPS core synthesis) (EC 2.4.1.-), encoded by AO703_RS20875. MetaNetX MNXR2941.
- ADP-L-glycero-D-manno-heptose + heptosyl-kdo2-lipidA -> ADP + H+ + heptosyl-heptosyl-kdo2-lipidA in the cytosol. heptosyltransferase II (LPS core synthesis) (EC 2.4.1.-), encoded by AO703_RS20870. MetaNetX MNXR2942.
- ATP + heptosyl-heptosyl-kdo2-lipidA -> ADP + H+ + phospho-heptosyl-heptosyl-kdo2-lipidA in the cytosol. LPS heptose kinase I (LPS core synthesis) (EC 2.7.1.166), no gene assigned. MetaNetX MNXR69227.
- ADP-L-glycero-D-manno-heptose + phospho-heptosyl-heptosyl-kdo2-lipidA -> ADP + H+ + heptosyl-phospho-heptosyl-heptosyl-kdo2-lipidA in the cytosol. heptosyltransferase III (LPS core synthesis) (EC 2.4.1.-), encoded by AO703_RS20880. MetaNetX MNXR83108.
- ATP + heptosyl-phospho-heptosyl-heptosyl-kdo2-lipidA -> ADP + H+ + phospho-heptosyl-phospho-heptosyl-heptosyl-kdo2-lipidA in the cytosol. LPS heptose kinase II (LPS core synthesis) (EC 2.7.1.167), no gene assigned. MetaNetX MNXR69228.
- CMP-3-deoxy-D-manno-octulosonate + phospho-heptosyl-phospho-heptosyl-heptosyl-kdo2-lipidA -> CMP + H+ + kdo-phospho-heptosyl-phospho-heptosyl-heptosyl-kdo2-lipidA in the cytosol. 3-deoxy-D-manno-octulosonic acid transferase III (LPS core biosynthesis) (EC 2.4.99.12), no gene assigned. MetaNetX MNXR69478.
- dTDP-L-rhamnose + kdo-phospho-heptosyl-phospho-heptosyl-heptosyl-kdo2-lipidA -> dTDP + H+ + inner core oligosaccharide lipid A (E coli) in the cytosol. rhamnosyltransferase I (LPS core biosynthesis) (EC 2.4.1.-), no gene assigned. MetaNetX MNXR94267.
- inner core oligosaccharide lipid A (E coli) + UDPglucose -> glucosyl-inner core oligosaccharide lipid A + H+ + UDP in the cytosol. glucosyltransferase I (LPS core synthesis) (EC 2.4.1.-), encoded by AO703_RS20885. MetaNetX MNXR94192.
- glucosyl-inner core oligosaccharide lipid A + UDPglucose -> galactosyl-glucosyl-inner core oligosaccharide lipid A + H+ + UDP in the cytosol. galactosyltransferase I (LPS core synthesis) (EC 2.4.1.-), no gene assigned. MetaNetX MNXR69104.
- galactosyl-glucosyl-inner core oligosaccharide lipid A + UDPglucose -> glucosyl-galactosyl-glucosyl-inner core oligosaccharide lipid A + H+ + UDP in the cytosol. glucosyltransferase II (LPS core synthesis) (EC 2.4.1.-), no gene assigned. MetaNetX MNXR69158.
- glucosyl-galactosyl-glucosyl-inner core oligosaccharide lipid A + UDPglucose -> glucosyl-glucosyl-galactosyl-glucosyl-inner core oligosaccharide lipid A + H+ + UDP in the cytosol. glucosyltransferase III (LPS core synthesis) (EC 2.4.1.-), no gene assigned. MetaNetX MNXR69159.
- ADP-L-glycero-D-manno-heptose + glucosyl-glucosyl-galactosyl-glucosyl-inner core oligosaccharide lipid A -> ADP + core oligosaccharide lipid A + H+ in the cytosol. heptosyltransferase IV (LPS core synthesis) (EC 2.4.1.56), no gene assigned. MetaNetX MNXR83109.
- CMP-3-deoxy-D-manno-octulosonate + 2,3,23-Tetrakis(beta-hydroxymyristoyl)-D-glucosaminyl-1,6-beta-D-glucosamine 1,4-bisphosphate -> CMP + H+ + KDO-lipid IV(A) in the cytosol. 3-deoxy-D-manno-octulosonic acid transferase (EC 2.4.99.12), encoded by AO703_RS20915. MetaNetX MNXR3619.
- Sedoheptulose 7-phosphate <-> D-Glycero-D-manno-heptose 7-phosphate in the cytosol. sedoheptulose 7-phosphate isomerase (reversible) (EC 5.3.1.-), no gene assigned. MetaNetX MNXR19002.
- ATP + D-Glycero-D-manno-heptose 7-phosphate -> ADP + D-Glycero-D-manno-heptose 1,7-bisphosphate + H+ in the cytosol. D-glycero-D-manno-heptose 7-phosphate kinase (EC 2.7.1.167, 2.7.7.70), no gene assigned. MetaNetX MNXR58824.
- D-Glycero-D-manno-heptose 1,7-bisphosphate + H2O -> D-Glycero-D-manno-heptose 1-phosphate + phosphate in the cytosol. D-glycero-D-manno-heptose 1,7-bisphosphate phosphatase (EC 3.1.3.82, 3.1.3.83), encoded by AO703_RS04260. MetaNetX MNXR2786.
- ATP + D-Glycero-D-manno-heptose 1-phosphate + H+ -> ADP-D-glycero-D-manno-heptose + Diphosphate in the cytosol. D-glycero-D-manno-hepose 1-phosphate adenyltransferase (EC 2.7.1.167, 2.7.7.70), no gene assigned. MetaNetX MNXR74523.
- ADP-D-glycero-D-manno-heptose -> ADP-L-glycero-D-manno-heptose in the cytosol. ADP-D-glycero-D-manno-heptose epimerase (EC 5.1.3.20), encoded by AO703_RS20865. MetaNetX MNXR74422.
- dTDP-4-dehydro-6-deoxy-L-mannose(2-) + H+ + NADPH <-> dTDP-L-rhamnose + NADP+ in the cytosol. dTDP-4-dehydrorhamnose reductase, reversible (EC 1.1.1.133), encoded by AO703_RS13750. MetaNetX MNXR69950.
- H2O + UDP-3-O-(3-hydroxytetradecanoyl)-N-acetylglucosamine -> Acetate + UDP-3-O-(3-hydroxytetradecanoyl)-D-glucosamine in the cytosol. UDP-3-O-acetylglucosamine deacetylase (EC 3.5.1.108), encoded by AO703_RS03755. MetaNetX MNXR56025.
- (R)-3-Hydroxytetradecanoyl-[acyl-carrier protein] + UDP-3-O-(3-hydroxytetradecanoyl)-D-glucosamine -> acyl carrier protein + H+ + UDP-2,3-bis(3-hydroxytetradecanoyl)glucosamine in the cytosol. UDP-3-O-(3-hydroxymyristoyl)glucosamine acyltransferase (EC 2.3.1.191), encoded by AO703_RS04150. MetaNetX MNXR38093.
- 2,3-Bis(3-hydroxytetradecanoyl)-beta-D-glucosaminyl 1-phosphate + UDP-2,3-bis(3-hydroxytetradecanoyl)glucosamine -> H+ + Lipid A Disaccharide + UDP in the cytosol. Lipid A disaccaride synthase (EC 2.4.1.182), encoded by AO703_RS04165. MetaNetX MNXR55674.
- ATP + Lipid A Disaccharide -> ADP + H+ + 2,3,23-Tetrakis(beta-hydroxymyristoyl)-D-glucosaminyl-1,6-beta-D-glucosamine 1,4-bisphosphate in the cytosol. Tetraacyldisaccharide 4kinase (EC 2.7.1.130), encoded by AO703_RS07855. MetaNetX MNXR5010.
- H2O + UDP-2,3-bis(3-hydroxytetradecanoyl)glucosamine -> 2 H+ + 2,3-Bis(3-hydroxytetradecanoyl)-beta-D-glucosaminyl 1-phosphate + UMP in the cytosol. UDP-sugar hydrolase (EC 3.6.1.45), encoded by AO703_RS05555. MetaNetX MNXR5314.

Genes: AO703_RS20865, AO703_RS20915, AO703_RS08550, AO703_RS11635, AO703_RS12540, AO703_RS20885, AO703_RS04260, AO703_RS20875, AO703_RS20870, AO703_RS20880, AO703_RS07870, AO703_RS18975, AO703_RS11985, AO703_RS04165, AO703_RS13750, AO703_RS07855, AO703_RS04150, AO703_RS03755, AO703_RS05555